Lactobacillus paracasei subsp. paracasei Lpp74 (Tjmoutinho/Lactobacillus): Glycerolipid metabolism
Organism: Lacticaseibacillus paracasei subsp. paracasei Lpp74
3 reactions and 5 genes.
The model file names no subsystems; reactions are grouped by the subsystem or pathway that their identifiers have in BiGG, VMH, KEGG or MetaCyc, so a group may be only a fragment of its pathway.

- NAD + Glycerol <-> NADH + H+ + Glycerone in the cytosol. glycerol:NAD+ 2-oxidoreductase (EC 1.1.1.6), encoded by 1256199_._3_._peg_._1378 or 1256199_._3_._peg_._1378.
- ATP + Glycerol <-> ADP + H+ + Glycerol-3-phosphate in the cytosol. ATP:glycerol 3-phosphotransferase (EC 2.7.1.30), encoded by 1256199_._3_._peg_._509 or 1256199_._3_._peg_._88.
- NAD + Glycerol <-> NADH + H+ + D-Glyceraldehyde in the cytosol. Glycerol:NAD+ oxidoreductase (EC 1.1.1.-, 1.1.1.1, 1.1.1.21), encoded by 1256199_._3_._peg_._1093 or 1256199_._3_._peg_._1433.